Glycine and Serine Metabolism in Phocaeicola coprophilus DSM 18228 = JCM 13818
Subsystem of Bacteroides coprophilus DSM 18228 (cgj-tang/MAMBO_MCMC_run), a genome-scale metabolic model of Phocaeicola coprophilus DSM 18228 = JCM 13818. It holds 5 reactions and 6 genes.
The model file names no subsystems; reactions are grouped by the subsystem or pathway that their identifiers have in BiGG, VMH, KEGG or MetaCyc, so a group may be only a fragment of its pathway.

- 3-phosphonatooxypyruvate(3-) + L-glutamate(1-) -> 2-Oxoglutarate + O-Phospho-L-serine in the cytosol. phosphoserine transaminase (EC 2.6.1.52), encoded by 547042.5.peg.1286 [g491].
- Water + O-Phospho-L-serine -> hydrogenphosphate + L-serine in the cytosol. phosphoserine phosphatase (L-serine) (EC 3.1.3.3), encoded by 547042.5.peg.1426 [g492].
- L-serine + 5,6,7,8-Tetrahydrofolate <-> Glycine + Water + 5,10-Methylenetetrahydrofolate in the cytosol. glycine hydroxymethyltransferase, reversible (EC 2.1.2.1), encoded by 547042.5.peg.63 [g271].
- Acetyl-CoA + Glycine <-> L-2-amino-3-oxobutanoic acid + Coenzyme A in the cytosol. glycine C-acetyltransferase (EC 2.3.1.29), encoded by 547042.5.peg.129 [g286] or 547042.5.peg.1415 [g98].
- Nicotinamide adenine dinucleotide + L-threonine -> L-2-amino-3-oxobutanoic acid + proton + Nicotinamide adenine dinucleotide - reduced in the cytosol. L-threonine dehydrogenase (EC 1.1.1.103), encoded by 547042.5.peg.128 [g540].

Genes: 547042.5.peg.63, 547042.5.peg.129, 547042.5.peg.1415, 547042.5.peg.1286, 547042.5.peg.1426, 547042.5.peg.128